backUp (SysBioChalmers/LiverCellMetabolismSimulation): Starch and sucrose metabolism
Organism: Homo sapiens
33 reactions and 27 genes.

1. HMR_4122, EC 1.1.1.22
   H2O + 2 NAD+ + UDP-glucose -> 2 H+ + 2 NADH + UDP-glucuronate  (cytosol)
   Genes: UGDH

2. HMR_4837, EC 3.2.1.28
   H2O + trehalose -> 2 glucose  (compartment s)
   Genes: TREH or PGGHG

3. HMR_9727, EC 2.4.1.11
   UDP-glucose -> UDP + glycogen  (cytosol)
   Genes: GYS1 or GYS2 or PPP1R3B or PPP1R3C

4. HMR_8568, EC 3.2.1.1
   H2O + maltodecaose -> fructose + maltononaose  (cytosol)
   Genes: LYZL1 or AMY1B or AMY1C or AMY1A or AMY2B or AMY2A

5. Alpha-Amylase, EC 3.2.1.1
   2 H2O + maltononaose -> 2 fructose + maltoheptaose  (cytosol)
   Genes: LYZL1 or AMY1B or AMY1C or AMY1A or AMY2B or AMY2A

6. Alpha-Amylase, EC 3.2.1.1
   H2O + maltoheptaose -> fructose + maltohexaose  (cytosol)
   Genes: LYZL1 or AMY1B or AMY1C or AMY1A or AMY2B or AMY2A

7. Alpha-Amylase, EC 3.2.1.1
   H2O + maltohexaose -> fructose + maltopentaose  (cytosol)
   Genes: LYZL1 or AMY1B or AMY1C or AMY1A or AMY2B or AMY2A

8. Alpha-Amylase, EC 3.2.1.1
   H2O + maltopentaose -> fructose + maltotetraose  (cytosol)
   Genes: LYZL1 or AMY1B or AMY1C or AMY1A or AMY2B or AMY2A

9. Alpha-Amylase, EC 3.2.1.1
   H2O + maltotetraose -> fructose + maltotriose  (cytosol)
   Genes: LYZL1 or AMY1B or AMY1C or AMY1A or AMY2B or AMY2A

10. HMR_8591, EC 3.2.1.20
   H2O + maltotriose -> glucose + maltose  (cytosol)
   Genes: GANC or MGAM

11. Alpha-Amylase, EC 3.2.1.1
   H2O + maltose -> 2 fructose  (cytosol)
   Genes: LYZL1 or AMY1B or AMY1C or AMY1A or AMY2B or AMY2A

12. HMR_8587, EC 3.2.1.20
   H2O + maltose -> 2 glucose  (cytosol)
   Genes: GANC or MGAM

13. Alpha-Amylase, EC 3.2.1.1
   H2O + maltotriose -> fructose + maltose  (cytosol)
   Genes: LYZL1 or AMY1B or AMY1C or AMY1A or AMY2B or AMY2A

14. HMR_8569, EC 3.2.1.1
   H2O + maltodecaose -> glucose + maltononaose  (compartment s)
   Genes: LYZL1 or AMY1B or AMY1C or AMY1A or AMY2B or AMY2A

15. Alpha-Amylase, EC 3.2.1.1
   2 H2O + maltononaose -> 2 glucose + maltoheptaose  (compartment s)
   Genes: LYZL1 or AMY1B or AMY1C or AMY1A or AMY2B or AMY2A

16. Alpha-Amylase, EC 3.2.1.1
   H2O + maltoheptaose -> glucose + maltohexaose  (compartment s)
   Genes: LYZL1 or AMY1B or AMY1C or AMY1A or AMY2B or AMY2A

17. Alpha-Amylase, EC 3.2.1.1
   H2O + maltohexaose -> glucose + maltopentaose  (compartment s)
   Genes: LYZL1 or AMY1B or AMY1C or AMY1A or AMY2B or AMY2A

18. Alpha-Amylase, EC 3.2.1.1
   H2O + maltopentaose -> glucose + maltotetraose  (compartment s)
   Genes: LYZL1 or AMY1B or AMY1C or AMY1A or AMY2B or AMY2A

19. Alpha-Amylase, EC 3.2.1.1
   H2O + maltotetraose -> glucose + maltotriose  (compartment s)
   Genes: LYZL1 or AMY1B or AMY1C or AMY1A or AMY2B or AMY2A

20. HMR_8581, EC 3.2.1.1
   H2O + maltotriose -> glucose + maltose  (compartment s)
   Genes: LYZL1 or AMY1B or AMY1C or AMY1A or AMY2B or AMY2A

21. HMR_3989, EC 3.2.1.20
   H2O + maltose -> 2 glucose  (compartment s)
   Genes: CAPN3 or GAA or ENSG00000179087 or GANC or MGAM

22. HMR_8592, EC 3.2.1.20
   H2O + maltotriose -> glucose + maltose  (compartment l)
   Genes: GAA

23. HMR_8589, EC 3.2.1.20
   H2O + maltose -> 2 glucose  (compartment l)
   Genes: GAA

24. HMR_8583, EC 3.2.1.3
   8 H2O + starch structure 1 -> 8 glucose + starch structure 2  (compartment s)
   Genes: MGAM

25. HMR_8584, EC 3.2.1.10
   H2O + starch structure 2 -> glucose + maltose  (compartment s)
   Genes: SI

26. HMR_5395, EC 2.4.1.186
   glycogenin + 8 UDP-glucose -> glycogenin G8 + 8 UDP  (cytosol)
   Genes: GYG2 or GYG1

27. HMR_5396, EC 2.4.1.11
   glycogenin G8 + 3 UDP-glucose -> glycogenin G11 + 3 UDP  (cytosol)
   Genes: GYG2 or GYS1 or GYS2 or GYG1

28. HMR_5397, EC 2.4.1.18
   glycogenin G11 -> glycogenin G4G7  (cytosol)
   Genes: GBE1

29. HMR_5398, EC 2.4.1.1
   glycogenin G4G7 + 3 Pi -> 3 glucose-1-phosphate + glycogenin G4G4  (cytosol)
   Genes: PYGM or PYGL or PYGB

30. 3-Phospho-D-Glyceroyl-Phosphate:Alpha-D-Glucose-1-Phosphate 6-Phosphotransferase, EC 2.7.1.106
   1,3-bisphospho-D-glycerate + glucose-1-phosphate -> 3-phospho-D-glycerate + glucose-1,6-bisphosphate  (cytosol)
   Genes: PGM2L1

31. HMR_5399, EC 2.4.1.25
   glycogenin G4G4 -> glycogenin G7G1  (cytosol)
   Genes: AGL

32. HMR_5400, EC 3.2.1.33
   glycogenin G7G1 + H2O -> glucose + glycogenin G7  (cytosol)
   Genes: AGL

33. HMR_5401, EC 2.4.1.1
   glycogenin G7 + 7 Pi -> 7 glucose-1-phosphate + glycogenin  (cytosol)
   Genes: PYGM or PYGL or PYGB

Genes: CAPN3, GAA, ENSG00000179087, GANC, MGAM, UGDH, TREH, PGGHG, GYG2, GYG1, GYS1, GYS2, PPP1R3B, PPP1R3C, GBE1, PYGM, PYGL, PYGB, AGL, LYZL1, AMY1B, AMY1C, AMY1A, AMY2B, AMY2A, SI, PGM2L1